ecMouseGEM_batch (ecModels, model): Transport reactions (part 33 of 34)
Organism: an organism that the file does not name
8332 reactions and 580 genes.

8096. (reversible) (No4)
   8.7904e-06 prot_Q62101 [cytosol] + pmet_MA-R00730_REV [endoplasmic reticulum] -> ceramide pool [cytosol]
   Genes: Prkd1

8097. (reversible) (No5)
   1.634e-06 prot_Q9WV55 [cytosol] + pmet_MA-R00730_REV [endoplasmic reticulum] -> ceramide pool [cytosol]
   Genes: Vapa

8098. (reversible) (No6)
   1.634e-06 prot_Q9QY76 [cytosol] + pmet_MA-R00730_REV [endoplasmic reticulum] -> ceramide pool [cytosol]
   Genes: Vapb

8099. (No2)
   8.7904e-06 prot_Q8BVP5 [cytosol] + pmet_MA-R00730 [cytosol] -> ceramide pool [endoplasmic reticulum]
   Genes: Csnk1g2

8100. (No3)
   pmet_MA-R00730 [cytosol] + 1.634e-06 prot_Q8BHN0 [cytosol] -> ceramide pool [endoplasmic reticulum]
   Genes: Ppm1l

8101. (No4)
   8.7904e-06 prot_Q62101 [cytosol] + pmet_MA-R00730 [cytosol] -> ceramide pool [endoplasmic reticulum]
   Genes: Prkd1

8102. (No5)
   pmet_MA-R00730 [cytosol] + 1.634e-06 prot_Q9WV55 [cytosol] -> ceramide pool [endoplasmic reticulum]
   Genes: Vapa

8103. (No6)
   pmet_MA-R00730 [cytosol] + 1.634e-06 prot_Q9QY76 [cytosol] -> ceramide pool [endoplasmic reticulum]
   Genes: Vapb

8104. Transport of Gd1B
   GD1b [cytosol] -> GD1b [lysosome]

8105. Transport of Gd1B (reversible)
   GD1b [lysosome] -> GD1b [cytosol]

8106. Glucuronidated Compound Transport (CA-24G)
   Cholic acid-24glucuronide, CA-24G [cytosol] -> Cholic acid-24glucuronide, CA-24G [endoplasmic reticulum]

8107. Glucuronidated Compound Transport (CA-24G) (reversible)
   Cholic acid-24glucuronide, CA-24G [endoplasmic reticulum] -> Cholic acid-24glucuronide, CA-24G [cytosol]

8108. Glucuronidated bile acid excretion (CA-24G) (arm)
   ATP + H2O + Cholic acid-24glucuronide, CA-24G -> pmet_MA-R12169  (cytosol)
   Genes: Abcc2 or Abcc3 or Abcg2

8109. Glucuronidated bile acid excretion (CA-24G) (No1)
   5.2214e-06 prot_Q8VI47 [cytosol] + pmet_MA-R12169 [cytosol] -> ADP [cytosol] + H+ [cytosol] + Pi [cytosol] + Cholic acid-24glucuronide, CA-24G [extracellular]
   Genes: Abcc2

8110. Glucuronidated bile acid excretion (CA-24G) (No2)
   5.2214e-06 prot_B2RX12 [cytosol] + pmet_MA-R12169 [cytosol] -> ADP [cytosol] + H+ [cytosol] + Pi [cytosol] + Cholic acid-24glucuronide, CA-24G [extracellular]
   Genes: Abcc3

8111. Glucuronidated bile acid excretion (CA-24G) (No3)
   5.2214e-06 prot_Q7TMS5 [cytosol] + pmet_MA-R12169 [cytosol] -> ADP [cytosol] + H+ [cytosol] + Pi [cytosol] + Cholic acid-24glucuronide, CA-24G [extracellular]
   Genes: Abcg2

8112. Glucuronidated Compound Transport (CDCA-24G)
   Chenodeoxycholic acid-24glucuronide, CDCA-24G [cytosol] -> Chenodeoxycholic acid-24glucuronide, CDCA-24G [endoplasmic reticulum]

8113. Glucuronidated Compound Transport (CDCA-24G) (reversible)
   Chenodeoxycholic acid-24glucuronide, CDCA-24G [endoplasmic reticulum] -> Chenodeoxycholic acid-24glucuronide, CDCA-24G [cytosol]

8114. Glucuronidated bile acid excretion (CDCA-24G) (arm)
   ATP + H2O + Chenodeoxycholic acid-24glucuronide, CDCA-24G -> pmet_MA-R12176  (cytosol)
   Genes: Abcb11 or Abcc2 or Abcc3 or Abcg2

8115. Glucuronidated bile acid excretion (CDCA-24G) (No1)
   5.2214e-06 prot_Q9QY30 [cytosol] + pmet_MA-R12176 [cytosol] -> ADP [cytosol] + H+ [cytosol] + Pi [cytosol] + Chenodeoxycholic acid-24glucuronide, CDCA-24G [extracellular]
   Genes: Abcb11

8116. Glucuronidated bile acid excretion (CDCA-24G) (No2)
   5.2214e-06 prot_Q8VI47 [cytosol] + pmet_MA-R12176 [cytosol] -> ADP [cytosol] + H+ [cytosol] + Pi [cytosol] + Chenodeoxycholic acid-24glucuronide, CDCA-24G [extracellular]
   Genes: Abcc2

8117. Glucuronidated bile acid excretion (CDCA-24G) (No3)
   5.2214e-06 prot_B2RX12 [cytosol] + pmet_MA-R12176 [cytosol] -> ADP [cytosol] + H+ [cytosol] + Pi [cytosol] + Chenodeoxycholic acid-24glucuronide, CDCA-24G [extracellular]
   Genes: Abcc3

8118. Glucuronidated bile acid excretion (CDCA-24G) (No4)
   5.2214e-06 prot_Q7TMS5 [cytosol] + pmet_MA-R12176 [cytosol] -> ADP [cytosol] + H+ [cytosol] + Pi [cytosol] + Chenodeoxycholic acid-24glucuronide, CDCA-24G [extracellular]
   Genes: Abcg2

8119. Glucuronidated Compound Transport (CDCA-3G)
   Chenodeoxycholic acid-3glucuronide, CDCA-3G [cytosol] -> Chenodeoxycholic acid-3glucuronide, CDCA-3G [endoplasmic reticulum]

8120. Glucuronidated Compound Transport (CDCA-3G) (reversible)
   Chenodeoxycholic acid-3glucuronide, CDCA-3G [endoplasmic reticulum] -> Chenodeoxycholic acid-3glucuronide, CDCA-3G [cytosol]

8121. Glucuronidated bile acid excretion (CDCA-3G) (arm)
   ATP + H2O + Chenodeoxycholic acid-3glucuronide, CDCA-3G -> pmet_MA-R12180  (cytosol)
   Genes: Abcb11 or Abcc2 or Abcc3 or Abcg2

8122. Glucuronidated bile acid excretion (CDCA-3G) (No1)
   5.2214e-06 prot_Q9QY30 [cytosol] + pmet_MA-R12180 [cytosol] -> ADP [cytosol] + H+ [cytosol] + Pi [cytosol] + Chenodeoxycholic acid-3glucuronide, CDCA-3G [extracellular]
   Genes: Abcb11

8123. Glucuronidated bile acid excretion (CDCA-3G) (No2)
   5.2214e-06 prot_Q8VI47 [cytosol] + pmet_MA-R12180 [cytosol] -> ADP [cytosol] + H+ [cytosol] + Pi [cytosol] + Chenodeoxycholic acid-3glucuronide, CDCA-3G [extracellular]
   Genes: Abcc2

8124. Glucuronidated bile acid excretion (CDCA-3G) (No3)
   5.2214e-06 prot_B2RX12 [cytosol] + pmet_MA-R12180 [cytosol] -> ADP [cytosol] + H+ [cytosol] + Pi [cytosol] + Chenodeoxycholic acid-3glucuronide, CDCA-3G [extracellular]
   Genes: Abcc3

8125. Glucuronidated bile acid excretion (CDCA-3G) (No4)
   5.2214e-06 prot_Q7TMS5 [cytosol] + pmet_MA-R12180 [cytosol] -> ADP [cytosol] + H+ [cytosol] + Pi [cytosol] + Chenodeoxycholic acid-3glucuronide, CDCA-3G [extracellular]
   Genes: Abcg2

8126. Glucuronidated Compound Transport (DCA-24g)
   Deoxycholic acid-24glucuronide, CDA-24G [cytosol] -> Deoxycholic acid-24glucuronide, CDA-24G [endoplasmic reticulum]

8127. Glucuronidated Compound Transport (DCA-24g) (reversible)
   Deoxycholic acid-24glucuronide, CDA-24G [endoplasmic reticulum] -> Deoxycholic acid-24glucuronide, CDA-24G [cytosol]

8128. Glucuronidated bile acid excretion (DCA-24g) (arm)
   ATP + H2O + Deoxycholic acid-24glucuronide, CDA-24G -> pmet_MA-R12189  (cytosol)
   Genes: Abcb11 or Abcc2 or Abcc3 or Abcg2

8129. Glucuronidated bile acid excretion (DCA-24g) (No1)
   5.2214e-06 prot_Q9QY30 [cytosol] + pmet_MA-R12189 [cytosol] -> ADP [cytosol] + H+ [cytosol] + Pi [cytosol] + Deoxycholic acid-24glucuronide, CDA-24G [extracellular]
   Genes: Abcb11

8130. Glucuronidated bile acid excretion (DCA-24g) (No2)
   5.2214e-06 prot_Q8VI47 [cytosol] + pmet_MA-R12189 [cytosol] -> ADP [cytosol] + H+ [cytosol] + Pi [cytosol] + Deoxycholic acid-24glucuronide, CDA-24G [extracellular]
   Genes: Abcc2

8131. Glucuronidated bile acid excretion (DCA-24g) (No3)
   5.2214e-06 prot_B2RX12 [cytosol] + pmet_MA-R12189 [cytosol] -> ADP [cytosol] + H+ [cytosol] + Pi [cytosol] + Deoxycholic acid-24glucuronide, CDA-24G [extracellular]
   Genes: Abcc3

8132. Glucuronidated bile acid excretion (DCA-24g) (No4)
   5.2214e-06 prot_Q7TMS5 [cytosol] + pmet_MA-R12189 [cytosol] -> ADP [cytosol] + H+ [cytosol] + Pi [cytosol] + Deoxycholic acid-24glucuronide, CDA-24G [extracellular]
   Genes: Abcg2

8133. Glucuronidated Compound Transport (DCA-3G)
   Deoxycholic acid-3glucuronide, CDA-3G [cytosol] -> Deoxycholic acid-3glucuronide, CDA-3G [endoplasmic reticulum]

8134. Glucuronidated Compound Transport (DCA-3G) (reversible)
   Deoxycholic acid-3glucuronide, CDA-3G [endoplasmic reticulum] -> Deoxycholic acid-3glucuronide, CDA-3G [cytosol]

8135. Glucuronidated bile acid excretion (DCA-3G) (arm)
   ATP + H2O + Deoxycholic acid-3glucuronide, CDA-3G -> pmet_MA-R12193  (cytosol)
   Genes: Abcb11 or Abcc2 or Abcc3 or Abcg2

8136. Glucuronidated bile acid excretion (DCA-3G) (No1)
   5.2214e-06 prot_Q9QY30 [cytosol] + pmet_MA-R12193 [cytosol] -> ADP [cytosol] + H+ [cytosol] + Pi [cytosol] + Deoxycholic acid-3glucuronide, CDA-3G [extracellular]
   Genes: Abcb11

8137. Glucuronidated bile acid excretion (DCA-3G) (No2)
   5.2214e-06 prot_Q8VI47 [cytosol] + pmet_MA-R12193 [cytosol] -> ADP [cytosol] + H+ [cytosol] + Pi [cytosol] + Deoxycholic acid-3glucuronide, CDA-3G [extracellular]
   Genes: Abcc2

8138. Glucuronidated bile acid excretion (DCA-3G) (No3)
   5.2214e-06 prot_B2RX12 [cytosol] + pmet_MA-R12193 [cytosol] -> ADP [cytosol] + H+ [cytosol] + Pi [cytosol] + Deoxycholic acid-3glucuronide, CDA-3G [extracellular]
   Genes: Abcc3

8139. Glucuronidated bile acid excretion (DCA-3G) (No4)
   5.2214e-06 prot_Q7TMS5 [cytosol] + pmet_MA-R12193 [cytosol] -> ADP [cytosol] + H+ [cytosol] + Pi [cytosol] + Deoxycholic acid-3glucuronide, CDA-3G [extracellular]
   Genes: Abcg2

8140. Glucuronidated Compound Transport (HCA-24G)
   Hyocholic acid-24glucuronide, HCA-24G [cytosol] -> Hyocholic acid-24glucuronide, HCA-24G [endoplasmic reticulum]

8141. Glucuronidated Compound Transport (HCA-24G) (reversible)
   Hyocholic acid-24glucuronide, HCA-24G [endoplasmic reticulum] -> Hyocholic acid-24glucuronide, HCA-24G [cytosol]

8142. Glucuronidated bile acid excretion (HCA-24G) (arm)
   ATP + H2O + Hyocholic acid-24glucuronide, HCA-24G -> pmet_MA-R12248  (cytosol)
   Genes: Abcb11 or Abcc2 or Abcc3 or Abcg2

8143. Glucuronidated bile acid excretion (HCA-24G) (No1)
   5.2214e-06 prot_Q9QY30 [cytosol] + pmet_MA-R12248 [cytosol] -> ADP [cytosol] + H+ [cytosol] + Pi [cytosol] + Hyocholic acid-24glucuronide, HCA-24G [extracellular]
   Genes: Abcb11

8144. Glucuronidated bile acid excretion (HCA-24G) (No2)
   5.2214e-06 prot_Q8VI47 [cytosol] + pmet_MA-R12248 [cytosol] -> ADP [cytosol] + H+ [cytosol] + Pi [cytosol] + Hyocholic acid-24glucuronide, HCA-24G [extracellular]
   Genes: Abcc2

8145. Glucuronidated bile acid excretion (HCA-24G) (No3)
   5.2214e-06 prot_B2RX12 [cytosol] + pmet_MA-R12248 [cytosol] -> ADP [cytosol] + H+ [cytosol] + Pi [cytosol] + Hyocholic acid-24glucuronide, HCA-24G [extracellular]
   Genes: Abcc3

8146. Glucuronidated bile acid excretion (HCA-24G) (No4)
   5.2214e-06 prot_Q7TMS5 [cytosol] + pmet_MA-R12248 [cytosol] -> ADP [cytosol] + H+ [cytosol] + Pi [cytosol] + Hyocholic acid-24glucuronide, HCA-24G [extracellular]
   Genes: Abcg2

8147. Glucuronidated Compound Transport (HCA-6G)
   Hyocholic acid-6glucuronide, HCA-6G [cytosol] -> Hyocholic acid-6glucuronide, HCA-6G [endoplasmic reticulum]

8148. Glucuronidated Compound Transport (HCA-6G) (reversible)
   Hyocholic acid-6glucuronide, HCA-6G [endoplasmic reticulum] -> Hyocholic acid-6glucuronide, HCA-6G [cytosol]

8149. Glucuronidated bile acid excretion (HCA-6G) (arm)
   ATP + H2O + Hyocholic acid-6glucuronide, HCA-6G -> pmet_MA-R12252  (cytosol)
   Genes: Abcb11 or Abcc2 or Abcc3 or Abcg2

8150. Glucuronidated bile acid excretion (HCA-6G) (No1)
   5.2214e-06 prot_Q9QY30 [cytosol] + pmet_MA-R12252 [cytosol] -> ADP [cytosol] + H+ [cytosol] + Pi [cytosol] + Hyocholic acid-6glucuronide, HCA-6G [extracellular]
   Genes: Abcb11

8151. Glucuronidated bile acid excretion (HCA-6G) (No2)
   5.2214e-06 prot_Q8VI47 [cytosol] + pmet_MA-R12252 [cytosol] -> ADP [cytosol] + H+ [cytosol] + Pi [cytosol] + Hyocholic acid-6glucuronide, HCA-6G [extracellular]
   Genes: Abcc2

8152. Glucuronidated bile acid excretion (HCA-6G) (No3)
   5.2214e-06 prot_B2RX12 [cytosol] + pmet_MA-R12252 [cytosol] -> ADP [cytosol] + H+ [cytosol] + Pi [cytosol] + Hyocholic acid-6glucuronide, HCA-6G [extracellular]
   Genes: Abcc3

8153. Glucuronidated bile acid excretion (HCA-6G) (No4)
   5.2214e-06 prot_Q7TMS5 [cytosol] + pmet_MA-R12252 [cytosol] -> ADP [cytosol] + H+ [cytosol] + Pi [cytosol] + Hyocholic acid-6glucuronide, HCA-6G [extracellular]
   Genes: Abcg2

8154. Glucuronidated Compound Transport (HDCA-24G)
   Hyodeoxycholic acid-24glucuronide, HDCA-24G [cytosol] -> Hyodeoxycholic acid-24glucuronide, HDCA-24G [endoplasmic reticulum]

8155. Glucuronidated Compound Transport (HDCA-24G) (reversible)
   Hyodeoxycholic acid-24glucuronide, HDCA-24G [endoplasmic reticulum] -> Hyodeoxycholic acid-24glucuronide, HDCA-24G [cytosol]

8156. Glucuronidated bile acid excretion (HDCA-24G) (arm)
   ATP + H2O + Hyodeoxycholic acid-24glucuronide, HDCA-24G -> pmet_MA-R12256  (cytosol)
   Genes: Abcb11 or Abcc2 or Abcc3 or Abcg2

8157. Glucuronidated bile acid excretion (HDCA-24G) (No1)
   5.2214e-06 prot_Q9QY30 [cytosol] + pmet_MA-R12256 [cytosol] -> ADP [cytosol] + H+ [cytosol] + Pi [cytosol] + Hyodeoxycholic acid-24glucuronide, HDCA-24G [extracellular]
   Genes: Abcb11

8158. Glucuronidated bile acid excretion (HDCA-24G) (No2)
   5.2214e-06 prot_Q8VI47 [cytosol] + pmet_MA-R12256 [cytosol] -> ADP [cytosol] + H+ [cytosol] + Pi [cytosol] + Hyodeoxycholic acid-24glucuronide, HDCA-24G [extracellular]
   Genes: Abcc2

8159. Glucuronidated bile acid excretion (HDCA-24G) (No3)
   5.2214e-06 prot_B2RX12 [cytosol] + pmet_MA-R12256 [cytosol] -> ADP [cytosol] + H+ [cytosol] + Pi [cytosol] + Hyodeoxycholic acid-24glucuronide, HDCA-24G [extracellular]
   Genes: Abcc3

8160. Glucuronidated bile acid excretion (HDCA-24G) (No4)
   5.2214e-06 prot_Q7TMS5 [cytosol] + pmet_MA-R12256 [cytosol] -> ADP [cytosol] + H+ [cytosol] + Pi [cytosol] + Hyodeoxycholic acid-24glucuronide, HDCA-24G [extracellular]
   Genes: Abcg2

8161. Glucuronidated Compound Transport (HDCA-6G)
   Hyodeoxycholic acid-6glucuronide, HDCA-6G [cytosol] -> Hyodeoxycholic acid-6glucuronide, HDCA-6G [endoplasmic reticulum]

8162. Glucuronidated Compound Transport (HDCA-6G) (reversible)
   Hyodeoxycholic acid-6glucuronide, HDCA-6G [endoplasmic reticulum] -> Hyodeoxycholic acid-6glucuronide, HDCA-6G [cytosol]

8163. Glucuronidated bile acid excretion (HDCA-6G) (arm)
   ATP + H2O + Hyodeoxycholic acid-6glucuronide, HDCA-6G -> pmet_MA-R12260  (cytosol)
   Genes: Abcb11 or Abcc2 or Abcc3 or Abcg2

8164. Glucuronidated bile acid excretion (HDCA-6G) (No1)
   5.2214e-06 prot_Q9QY30 [cytosol] + pmet_MA-R12260 [cytosol] -> ADP [cytosol] + H+ [cytosol] + Pi [cytosol] + Hyodeoxycholic acid-6glucuronide, HDCA-6G [extracellular]
   Genes: Abcb11

8165. Glucuronidated bile acid excretion (HDCA-6G) (No2)
   5.2214e-06 prot_Q8VI47 [cytosol] + pmet_MA-R12260 [cytosol] -> ADP [cytosol] + H+ [cytosol] + Pi [cytosol] + Hyodeoxycholic acid-6glucuronide, HDCA-6G [extracellular]
   Genes: Abcc2

8166. Glucuronidated bile acid excretion (HDCA-6G) (No3)
   5.2214e-06 prot_B2RX12 [cytosol] + pmet_MA-R12260 [cytosol] -> ADP [cytosol] + H+ [cytosol] + Pi [cytosol] + Hyodeoxycholic acid-6glucuronide, HDCA-6G [extracellular]
   Genes: Abcc3

8167. Glucuronidated bile acid excretion (HDCA-6G) (No4)
   5.2214e-06 prot_Q7TMS5 [cytosol] + pmet_MA-R12260 [cytosol] -> ADP [cytosol] + H+ [cytosol] + Pi [cytosol] + Hyodeoxycholic acid-6glucuronide, HDCA-6G [extracellular]
   Genes: Abcg2

8168. Glucuronidated Compound Transport (LCA-24G)
   Lithocholic acid-24glucuronide, CDCA-24G [cytosol] -> Lithocholic acid-24glucuronide, CDCA-24G [endoplasmic reticulum]

8169. Glucuronidated Compound Transport (LCA-24G) (reversible)
   Lithocholic acid-24glucuronide, CDCA-24G [endoplasmic reticulum] -> Lithocholic acid-24glucuronide, CDCA-24G [cytosol]

8170. Glucuronidated bile acid excretion (LCA-24G) (arm)
   ATP + H2O + Lithocholic acid-24glucuronide, CDCA-24G -> pmet_MA-R12274  (cytosol)
   Genes: Abcb11 or Abcc2 or Abcc3 or Abcg2

8171. Glucuronidated bile acid excretion (LCA-24G) (No1)
   5.2214e-06 prot_Q9QY30 [cytosol] + pmet_MA-R12274 [cytosol] -> ADP [cytosol] + H+ [cytosol] + Pi [cytosol] + Lithocholic acid-24glucuronide, CDCA-24G [extracellular]
   Genes: Abcb11

8172. Glucuronidated bile acid excretion (LCA-24G) (No2)
   5.2214e-06 prot_Q8VI47 [cytosol] + pmet_MA-R12274 [cytosol] -> ADP [cytosol] + H+ [cytosol] + Pi [cytosol] + Lithocholic acid-24glucuronide, CDCA-24G [extracellular]
   Genes: Abcc2

8173. Glucuronidated bile acid excretion (LCA-24G) (No3)
   5.2214e-06 prot_B2RX12 [cytosol] + pmet_MA-R12274 [cytosol] -> ADP [cytosol] + H+ [cytosol] + Pi [cytosol] + Lithocholic acid-24glucuronide, CDCA-24G [extracellular]
   Genes: Abcc3

8174. Glucuronidated bile acid excretion (LCA-24G) (No4)
   5.2214e-06 prot_Q7TMS5 [cytosol] + pmet_MA-R12274 [cytosol] -> ADP [cytosol] + H+ [cytosol] + Pi [cytosol] + Lithocholic acid-24glucuronide, CDCA-24G [extracellular]
   Genes: Abcg2

8175. Glucuronidated Compound Transport (LCA-3G)
   Lithocholic acid-3glucuronide, CDCA-3G [cytosol] -> Lithocholic acid-3glucuronide, CDCA-3G [endoplasmic reticulum]

8176. Glucuronidated Compound Transport (LCA-3G) (reversible)
   Lithocholic acid-3glucuronide, CDCA-3G [endoplasmic reticulum] -> Lithocholic acid-3glucuronide, CDCA-3G [cytosol]

8177. Glucuronidated bile acid excretion (LCA-3G) (arm)
   ATP + H2O + Lithocholic acid-3glucuronide, CDCA-3G -> pmet_MA-R12278  (cytosol)
   Genes: Abcb11 or Abcc2 or Abcc3 or Abcg2

8178. Glucuronidated bile acid excretion (LCA-3G) (No1)
   5.2214e-06 prot_Q9QY30 [cytosol] + pmet_MA-R12278 [cytosol] -> ADP [cytosol] + H+ [cytosol] + Pi [cytosol] + Lithocholic acid-3glucuronide, CDCA-3G [extracellular]
   Genes: Abcb11

8179. Glucuronidated bile acid excretion (LCA-3G) (No2)
   5.2214e-06 prot_Q8VI47 [cytosol] + pmet_MA-R12278 [cytosol] -> ADP [cytosol] + H+ [cytosol] + Pi [cytosol] + Lithocholic acid-3glucuronide, CDCA-3G [extracellular]
   Genes: Abcc2

8180. Glucuronidated bile acid excretion (LCA-3G) (No3)
   5.2214e-06 prot_B2RX12 [cytosol] + pmet_MA-R12278 [cytosol] -> ADP [cytosol] + H+ [cytosol] + Pi [cytosol] + Lithocholic acid-3glucuronide, CDCA-3G [extracellular]
   Genes: Abcc3

8181. Glucuronidated bile acid excretion (LCA-3G) (No4)
   5.2214e-06 prot_Q7TMS5 [cytosol] + pmet_MA-R12278 [cytosol] -> ADP [cytosol] + H+ [cytosol] + Pi [cytosol] + Lithocholic acid-3glucuronide, CDCA-3G [extracellular]
   Genes: Abcg2

8182. 1A25HVITD2t
   1-alpha,25-dihydroxyvitamin D2 [cytosol] -> 1-alpha,25-dihydroxyvitamin D2 [extracellular]

8183. 1A25HVITD2t (reversible)
   1-alpha,25-dihydroxyvitamin D2 [extracellular] -> 1-alpha,25-dihydroxyvitamin D2 [cytosol]

8184. 1A25HVITD2tm (reversible)
   1-alpha,25-dihydroxyvitamin D2 [cytosol] -> 1-alpha,25-dihydroxyvitamin D2 [mitochondria]

8185. 1A25HVITD2tm
   1-alpha,25-dihydroxyvitamin D2 [mitochondria] -> 1-alpha,25-dihydroxyvitamin D2 [cytosol]

8186. acyl-CoA pool transport (Cytosol to Peroxisome)
   acyl-CoA pool [cytosol] -> acyl-CoA pool [peroxisome]

8187. acyl-CoA pool transport (Cytosol to Peroxisome) (reversible)
   acyl-CoA pool [peroxisome] -> acyl-CoA pool [cytosol]

8188. TAG-chylomicron pool transport (Cytosol to Extracellular)
   TAG-chylomicron pool [cytosol] -> TAG-chylomicron pool [extracellular]

8189. TAG-chylomicron pool transport (Cytosol to Lysosome)
   TAG-chylomicron pool [cytosol] -> TAG-chylomicron pool [lysosome]

8190. TAG-chylomicron pool transport (Cytosol to Lysosome) (reversible)
   TAG-chylomicron pool [lysosome] -> TAG-chylomicron pool [cytosol]

8191. 1,2-diacylglycerol-LD-PC pool transport(Cytosol to Golgi apparatus)
   1,2-diacylglycerol-LD-PC pool [cytosol] -> 1,2-diacylglycerol-LD-PC pool [Golgi apparatus]

8192. 1,2-diacylglycerol-LD-PC pool transport(Cytosol to Golgi apparatus) (reversible)
   1,2-diacylglycerol-LD-PC pool [Golgi apparatus] -> 1,2-diacylglycerol-LD-PC pool [cytosol]

8193. 1,2-diacylglycerol-LD-PC pool transport(Cytosol to Nucleus)
   1,2-diacylglycerol-LD-PC pool [cytosol] -> 1,2-diacylglycerol-LD-PC pool [nucleus]

8194. 1,2-diacylglycerol-LD-PC pool transport(Cytosol to Nucleus) (reversible)
   1,2-diacylglycerol-LD-PC pool [nucleus] -> 1,2-diacylglycerol-LD-PC pool [cytosol]

8195. 1,2-diacylglycerol-LD-PC pool transport(Cytosol to Extracellular)
   1,2-diacylglycerol-LD-PC pool [cytosol] -> 1,2-diacylglycerol-LD-PC pool [extracellular]

8196. 1,2-diacylglycerol-LD-PI pool transport(Cytosol to Extracellular)
   1,2-diacylglycerol-LD-PI pool [cytosol] -> 1,2-diacylglycerol-LD-PI pool [nucleus]

8197. 1,2-diacylglycerol-LD-PI pool transport(Cytosol to Extracellular) (reversible)
   1,2-diacylglycerol-LD-PI pool [nucleus] -> 1,2-diacylglycerol-LD-PI pool [cytosol]

8198. CDP-diacylglycerol-CL pool transport(Cytosol to Mitochondria)
   CDP-diacylglycerol-CL pool [cytosol] -> CDP-diacylglycerol-CL pool [mitochondria]

8199. CDP-diacylglycerol-CL pool transport(Cytosol to Mitochondria) (reversible)
   CDP-diacylglycerol-CL pool [mitochondria] -> CDP-diacylglycerol-CL pool [cytosol]

8200. phosphatidate-LD-PI pool transport(Cytosol to Mitochondria)
   phosphatidate-LD-PI pool [cytosol] -> phosphatidate-LD-PI pool [mitochondria]

8201. phosphatidate-LD-PI pool transport(Cytosol to Mitochondria) (reversible)
   phosphatidate-LD-PI pool [mitochondria] -> phosphatidate-LD-PI pool [cytosol]

8202. phosphatidate-LD-PI pool transport(Cytosol to Endoplasmic reticulum)
   phosphatidate-LD-PI pool [cytosol] -> phosphatidate-LD-PI pool [endoplasmic reticulum]

8203. phosphatidate-LD-PI pool transport(Cytosol to Endoplasmic reticulum) (reversible)
   phosphatidate-LD-PI pool [endoplasmic reticulum] -> phosphatidate-LD-PI pool [cytosol]

8204. phosphatidate-LD-PI pool transport (Cytosol to Golgi apparatus)
   phosphatidate-LD-PI pool [cytosol] -> phosphatidate-LD-PI pool [Golgi apparatus]

8205. phosphatidate-LD-PI pool transport (Cytosol to Golgi apparatus) (reversible)
   phosphatidate-LD-PI pool [Golgi apparatus] -> phosphatidate-LD-PI pool [cytosol]

8206. phosphatidate-LD-PS pool transport (Cytosol to Endoplasmic reticulum)
   phosphatidate-LD-PS pool [cytosol] -> phosphatidate-LD-PS pool [endoplasmic reticulum]

8207. phosphatidate-LD-PS pool transport (Cytosol to Endoplasmic reticulum) (reversible)
   phosphatidate-LD-PS pool [endoplasmic reticulum] -> phosphatidate-LD-PS pool [cytosol]

8208. phosphatidate-LD-PS pool transport (Cytosol to Golgi apparatus)
   phosphatidate-LD-PS pool [cytosol] -> phosphatidate-LD-PS pool [Golgi apparatus]

8209. phosphatidate-LD-PS pool transport (Cytosol to Golgi apparatus) (reversible)
   phosphatidate-LD-PS pool [Golgi apparatus] -> phosphatidate-LD-PS pool [cytosol]

8210. protein transport (Cytosol to Endoplasmic reticulum)
   [protein] [cytosol] -> [protein] [endoplasmic reticulum]

8211. protein transport (Cytosol to Endoplasmic reticulum) (reversible)
   [protein] [endoplasmic reticulum] -> [protein] [cytosol]

8212. MA-R10118
   2 Na+ [extracellular] + omega-muricholic acid [extracellular] -> 2 Na+ [cytosol] + omega-muricholic acid [cytosol]
   Genes: Slc10a1

8213. (arm)
   ATP + H2O + omega-muricholic acid -> pmet_MA-R10082  (cytosol)
   Genes: Abcb11 or Abcc3

8214. (No1)
   5.2214e-06 prot_Q9QY30 [cytosol] + pmet_MA-R10082 [cytosol] -> ADP [cytosol] + H+ [cytosol] + Pi [cytosol] + omega-muricholic acid [extracellular]
   Genes: Abcb11

8215. (No2)
   5.2214e-06 prot_B2RX12 [cytosol] + pmet_MA-R10082 [cytosol] -> ADP [cytosol] + H+ [cytosol] + Pi [cytosol] + omega-muricholic acid [extracellular]
   Genes: Abcc3

8216. MA-R10119
   2 Na+ [extracellular] + hyocholic acid [extracellular] -> 2 Na+ [cytosol] + hyocholic acid [cytosol]
   Genes: Slc10a1

8217. (arm)
   ATP + H2O + hyocholic acid -> pmet_MA-R10103  (cytosol)
   Genes: Abcb11 or Abcc3

8218. (No1)
   5.2214e-06 prot_Q9QY30 [cytosol] + pmet_MA-R10103 [cytosol] -> ADP [cytosol] + H+ [cytosol] + Pi [cytosol] + hyocholic acid [extracellular]
   Genes: Abcb11

8219. (No2)
   5.2214e-06 prot_B2RX12 [cytosol] + pmet_MA-R10103 [cytosol] -> ADP [cytosol] + H+ [cytosol] + Pi [cytosol] + hyocholic acid [extracellular]
   Genes: Abcc3

8220. MA-R10120
   2 Na+ [extracellular] + dehydrocholic acid [extracellular] -> 2 Na+ [cytosol] + dehydrocholic acid [cytosol]
   Genes: Slc10a1

8221. (arm)
   ATP + H2O + dehydrocholic acid -> pmet_MA-R10110  (cytosol)
   Genes: Abcb11 or Abcc3

8222. (No1)
   5.2214e-06 prot_Q9QY30 [cytosol] + pmet_MA-R10110 [cytosol] -> ADP [cytosol] + H+ [cytosol] + Pi [cytosol] + dehydrocholic acid [extracellular]
   Genes: Abcb11

8223. (No2)
   5.2214e-06 prot_B2RX12 [cytosol] + pmet_MA-R10110 [cytosol] -> ADP [cytosol] + H+ [cytosol] + Pi [cytosol] + dehydrocholic acid [extracellular]
   Genes: Abcc3

8224. MA-R10127
   2 Na+ [extracellular] + tauro-hyodeoxycholic acid [extracellular] -> 2 Na+ [cytosol] + tauro-hyodeoxycholic acid [cytosol]
   Genes: Slc10a1

8225. (arm)
   ATP + H2O + tauro-hyodeoxycholic acid -> pmet_MA-R10125  (cytosol)
   Genes: Abcb11 or Abcc3

8226. (No1)
   5.2214e-06 prot_Q9QY30 [cytosol] + pmet_MA-R10125 [cytosol] -> ADP [cytosol] + H+ [cytosol] + Pi [cytosol] + tauro-hyodeoxycholic acid [extracellular]
   Genes: Abcb11

8227. (No2)
   5.2214e-06 prot_B2RX12 [cytosol] + pmet_MA-R10125 [cytosol] -> ADP [cytosol] + H+ [cytosol] + Pi [cytosol] + tauro-hyodeoxycholic acid [extracellular]
   Genes: Abcc3

8228. Isovalerylglycine Transport, Extracellular (reversible)
   chloride [extracellular] + 3 Na+ [extracellular] + isovalerylglycine [extracellular] -> chloride [cytosol] + 3 Na+ [cytosol] + isovalerylglycine [cytosol]
   Genes: Slc6a5

8229. (arm)
   activation-ppara -> pmet_MA-R00025  (nucleus)
   Genes: G0s2 or Glipr1 or Hmgcs1 or Me1 or Npas2 or Plin2 or Rgl1 or Slc27a1 or Sult2a1 or Tiam2 or Tnfrsf21 or Trib3 or Txnrd1

8230. (No1)
   pmet_MA-R00025 [nucleus] + 5.7368e-06 prot_Q61585 [cytosol] -> activation-ppara [cytosol]
   Genes: G0s2

8231. (arm)
   activation-ppara -> pmet_MA-R00026  (cytosol)
   Genes: Cyp1a1 or Cyp4a10 or Cyp7a1 or Fads1 or Fdft1 or Hmgcr or Ugt1a7c

8232. (No1)
   2.9551e-10 prot_P00184 [cytosol] + pmet_MA-R00026 [cytosol] -> activation-ppara [endoplasmic reticulum]
   Genes: Cyp1a1

8233. (No2)
   2.1701e-06 prot_O88833 [cytosol] + pmet_MA-R00026 [cytosol] -> activation-ppara [endoplasmic reticulum]
   Genes: Cyp4a10

8234. (No3)
   pmet_MA-R00026 [cytosol] + 2.1701e-06 prot_Q64505 [cytosol] -> activation-ppara [endoplasmic reticulum]
   Genes: Cyp7a1

8235. (No4)
   0.00079365 prot_Q920L1 [cytosol] + pmet_MA-R00026 [cytosol] -> activation-ppara [endoplasmic reticulum]
   Genes: Fads1

8236. (No5)
   1.2151e-07 prot_P53798 [cytosol] + pmet_MA-R00026 [cytosol] -> activation-ppara [endoplasmic reticulum]
   Genes: Fdft1

8237. (No6)
   0.012077 prot_Q01237 [cytosol] + pmet_MA-R00026 [cytosol] -> activation-ppara [endoplasmic reticulum]
   Genes: Hmgcr

8238. (No7)
   0.0034722 prot_Q6ZQM8 [cytosol] + pmet_MA-R00026 [cytosol] -> activation-ppara [endoplasmic reticulum]
   Genes: Ugt1a7c

8239. (arm)
   activation-ppara -> pmet_MA-R00027  (cytosol)
   Genes: Acadm or Acsl1 or Alas1 or Cpt1a or Cpt2 or Hmgcs2

8240. (No1)
   7.7809e-06 prot_P45952 [cytosol] + pmet_MA-R00027 [cytosol] -> activation-ppara [mitochondria]
   Genes: Acadm

8241. (No2)
   4.6296e-05 prot_P41216 [cytosol] + pmet_MA-R00027 [cytosol] -> activation-ppara [mitochondria]
   Genes: Acsl1

8242. (No3)
   0.00030193 prot_Q8VC19 [cytosol] + pmet_MA-R00027 [cytosol] -> activation-ppara [mitochondria]
   Genes: Alas1

8243. (No4)
   2.8461e-06 prot_P97742 [cytosol] + pmet_MA-R00027 [cytosol] -> activation-ppara [mitochondria]
   Genes: Cpt1a

8244. (No5)
   2.8461e-06 prot_P52825 [cytosol] + pmet_MA-R00027 [cytosol] -> activation-ppara [mitochondria]
   Genes: Cpt2

8245. (No6)
   0.0066613 prot_P54869 [cytosol] + pmet_MA-R00027 [cytosol] -> activation-ppara [mitochondria]
   Genes: Hmgcs2

8246. (arm)
   activation-ppara -> pmet_MA-R00028  (cytosol)
   Genes: Acox1 or Pex11a

8247. (No1)
   8.0051e-05 prot_Q9R0H0 [cytosol] + pmet_MA-R00028 [cytosol] -> activation-ppara [peroxisome]
   Genes: Acox1

8248. (No2)
   pmet_MA-R00028 [cytosol] + 8.0051e-05 prot_Q9Z211 [cytosol] -> activation-ppara [peroxisome]
   Genes: Pex11a

8249. (arm)
   activation-ppara -> pmet_MA-R00029  (cytosol)
   Genes: Abca1 or Abcb4 or Agt or Angptl4 or Apoa1 or Apoa2 or Apoa5 or Ccn2 or Cd36

8250. (No1)
   pmet_MA-R00029 [cytosol] + 2.9551e-10 prot_P41233 [cytosol] -> activation-ppara [extracellular]
   Genes: Abca1

8251. (No2)
   pmet_MA-R00029 [cytosol] + 2.9551e-10 prot_P21440 [cytosol] -> activation-ppara [extracellular]
   Genes: Abcb4

8252. (No3)
   pmet_MA-R00029 [cytosol] + 2.9551e-10 prot_P11859 [cytosol] -> activation-ppara [extracellular]
   Genes: Agt

8253. (No4)
   pmet_MA-R00029 [cytosol] + 2.9551e-10 prot_Q9Z1P8 [cytosol] -> activation-ppara [extracellular]
   Genes: Angptl4

8254. (No5)
   pmet_MA-R00029 [cytosol] + 2.9551e-10 prot_Q00623 [cytosol] -> activation-ppara [extracellular]
   Genes: Apoa1

8255. (No6)
   pmet_MA-R00029 [cytosol] + 2.9551e-10 prot_P09813 [cytosol] -> activation-ppara [extracellular]
   Genes: Apoa2

8256. (No7)
   pmet_MA-R00029 [cytosol] + 2.9551e-10 prot_Q8C7G5 [cytosol] -> activation-ppara [extracellular]
   Genes: Apoa5

8257. (No8)
   pmet_MA-R00029 [cytosol] + 2.9551e-10 prot_P29268 [cytosol] -> activation-ppara [extracellular]
   Genes: Ccn2

8258. (No9)
   pmet_MA-R00029 [cytosol] + 2.9551e-10 prot_Q08857 [cytosol] -> activation-ppara [extracellular]
   Genes: Cd36

8259. (arm)
   activation-ppara -> pmet_MA-R00030  (cytosol)
   Genes: Abca1 or Abcb4 or Acaca or Acadm or Acox1 or Acsl1 or Angptl4 or Apoa1 or Apoa2 or Apoa5 or Cbx1 or Cd36 or Cidea or Cpt1a or Cpt2 or Cyp4a10 or Dgat1 or Ehhadh or Fabp1 or Fads1 or Fads2 or Fas or Fasn or Gpd1 or Hmgcs2 or Lpl or Mttp or Pdia2 or Pdk4 or Pex11a or Plin1 or Plin2 or Pltp or Pnpla2 or Scd2 or Slc27a1 or Slc27a4 or Srebf1 or Sult2a1 or Ugt2b1

8260. (No1)
   2.9551e-10 prot_P41233 [cytosol] + pmet_MA-R00030 [cytosol] -> activation-ppara [nucleus]
   Genes: Abca1

8261. (No2)
   2.9551e-10 prot_P21440 [cytosol] + pmet_MA-R00030 [cytosol] -> activation-ppara [nucleus]
   Genes: Abcb4

8262. (No3)
   2.354e-05 prot_Q5SWU9 [cytosol] + pmet_MA-R00030 [cytosol] -> activation-ppara [nucleus]
   Genes: Acaca

8263. (No4)
   7.7809e-06 prot_P45952 [cytosol] + pmet_MA-R00030 [cytosol] -> activation-ppara [nucleus]
   Genes: Acadm

8264. (No5)
   8.0051e-05 prot_Q9R0H0 [cytosol] + pmet_MA-R00030 [cytosol] -> activation-ppara [nucleus]
   Genes: Acox1

8265. (No6)
   4.6296e-05 prot_P41216 [cytosol] + pmet_MA-R00030 [cytosol] -> activation-ppara [nucleus]
   Genes: Acsl1

8266. (No7)
   4.9017e-08 prot_Q9Z1P8 [cytosol] + pmet_MA-R00030 [cytosol] -> activation-ppara [nucleus]
   Genes: Angptl4

8267. (No8)
   4.9017e-08 prot_Q00623 [cytosol] + pmet_MA-R00030 [cytosol] -> activation-ppara [nucleus]
   Genes: Apoa1

8268. (No9)
   4.9017e-08 prot_P09813 [cytosol] + pmet_MA-R00030 [cytosol] -> activation-ppara [nucleus]
   Genes: Apoa2

8269. (No10)
   4.9017e-08 prot_Q8C7G5 [cytosol] + pmet_MA-R00030 [cytosol] -> activation-ppara [nucleus]
   Genes: Apoa5

8270. (No11)
   pmet_MA-R00030 [cytosol] + 4.9017e-08 prot_P83917 [cytosol] -> activation-ppara [nucleus]
   Genes: Cbx1

8271. (No12)
   4.9017e-08 prot_Q08857 [cytosol] + pmet_MA-R00030 [cytosol] -> activation-ppara [nucleus]
   Genes: Cd36

8272. (No13)
   pmet_MA-R00030 [cytosol] + 4.9017e-08 prot_O70302 [cytosol] -> activation-ppara [nucleus]
   Genes: Cidea

8273. (No14)
   2.8461e-06 prot_P97742 [cytosol] + pmet_MA-R00030 [cytosol] -> activation-ppara [nucleus]
   Genes: Cpt1a

8274. (No15)
   2.8461e-06 prot_P52825 [cytosol] + pmet_MA-R00030 [cytosol] -> activation-ppara [nucleus]
   Genes: Cpt2

8275. (No16)
   2.1701e-06 prot_O88833 [cytosol] + pmet_MA-R00030 [cytosol] -> activation-ppara [nucleus]
   Genes: Cyp4a10

8276. (No17)
   2.8461e-06 prot_Q9Z2A7 [cytosol] + pmet_MA-R00030 [cytosol] -> activation-ppara [nucleus]
   Genes: Dgat1

8277. (No18)
   4.9017e-08 prot_Q9DBM2 [cytosol] + pmet_MA-R00030 [cytosol] -> activation-ppara [nucleus]
   Genes: Ehhadh

8278. (No19)
   4.9017e-08 prot_P12710 [cytosol] + pmet_MA-R00030 [cytosol] -> activation-ppara [nucleus]
   Genes: Fabp1

8279. (No20)
   0.00079365 prot_Q920L1 [cytosol] + pmet_MA-R00030 [cytosol] -> activation-ppara [nucleus]
   Genes: Fads1

8280. (No21)
   0.00079365 prot_Q9Z0R9 [cytosol] + pmet_MA-R00030 [cytosol] -> activation-ppara [nucleus]
   Genes: Fads2

8281. (No22)
   pmet_MA-R00030 [cytosol] + 4.9017e-08 prot_P25446 [cytosol] -> activation-ppara [nucleus]
   Genes: Fas

8282. (No23)
   5.0413e-07 prot_P19096 [cytosol] + pmet_MA-R00030 [cytosol] -> activation-ppara [nucleus]
   Genes: Fasn

8283. (No24)
   7.1225e-07 prot_P13707 [cytosol] + pmet_MA-R00030 [cytosol] -> activation-ppara [nucleus]
   Genes: Gpd1

8284. (No25)
   0.0066613 prot_P54869 [cytosol] + pmet_MA-R00030 [cytosol] -> activation-ppara [nucleus]
   Genes: Hmgcs2

8285. (No26)
   0.00025253 prot_P11152 [cytosol] + pmet_MA-R00030 [cytosol] -> activation-ppara [nucleus]
   Genes: Lpl

8286. (No27)
   pmet_MA-R00030 [cytosol] + 4.9017e-08 prot_O08601 [cytosol] -> activation-ppara [nucleus]
   Genes: Mttp

8287. (No28)
   pmet_MA-R00030 [cytosol] + 0.01634 prot_D3Z6P0 [cytosol] -> activation-ppara [nucleus]
   Genes: Pdia2

8288. (No29)
   pmet_MA-R00030 [cytosol] + 8.8183e-05 prot_O70571 [cytosol] -> activation-ppara [nucleus]
   Genes: Pdk4

8289. (No30)
   4.9017e-08 prot_Q9Z211 [cytosol] + pmet_MA-R00030 [cytosol] -> activation-ppara [nucleus]
   Genes: Pex11a

8290. (No31)
   pmet_MA-R00030 [cytosol] + 4.9017e-08 prot_Q8CGN5 [cytosol] -> activation-ppara [nucleus]
   Genes: Plin1

8291. (No32)
   4.9017e-08 prot_P43883 [cytosol] + pmet_MA-R00030 [cytosol] -> activation-ppara [nucleus]
   Genes: Plin2

8292. (No33)
   pmet_MA-R00030 [cytosol] + 4.9017e-08 prot_P55065 [cytosol] -> activation-ppara [nucleus]
   Genes: Pltp

8293. (No34)
   6.4107e-08 prot_Q8BJ56 [cytosol] + pmet_MA-R00030 [cytosol] -> activation-ppara [nucleus]
   Genes: Pnpla2

8294. (No35)
   0.00079365 prot_P13011 [cytosol] + pmet_MA-R00030 [cytosol] -> activation-ppara [nucleus]
   Genes: Scd2

8295. (No36)
   4.6296e-05 prot_Q60714 [cytosol] + pmet_MA-R00030 [cytosol] -> activation-ppara [nucleus]
   Genes: Slc27a1

8296. (No37)
   4.6296e-05 prot_Q91VE0 [cytosol] + pmet_MA-R00030 [cytosol] -> activation-ppara [nucleus]
   Genes: Slc27a4

8297. (No38)
   pmet_MA-R00030 [cytosol] + 4.9017e-08 prot_Q9WTN3 [cytosol] -> activation-ppara [nucleus]
   Genes: Srebf1

8298. (No39)
   0.00013889 prot_P52843 [cytosol] + pmet_MA-R00030 [cytosol] -> activation-ppara [nucleus]
   Genes: Sult2a1

8299. (No2)
   pmet_MA-R00025 [nucleus] + 5.7368e-06 prot_Q9CWG1 [cytosol] -> activation-ppara [cytosol]
   Genes: Glipr1

8300. (No3)
   0.0066613 prot_Q8JZK9 [cytosol] + pmet_MA-R00025 [nucleus] -> activation-ppara [cytosol]
   Genes: Hmgcs1

8301. (No4)
   2.0455e-06 prot_P06801 [cytosol] + pmet_MA-R00025 [nucleus] -> activation-ppara [cytosol]
   Genes: Me1

8302. (No5)
   pmet_MA-R00025 [nucleus] + 5.7368e-06 prot_P97460 [cytosol] -> activation-ppara [cytosol]
   Genes: Npas2

8303. (No6)
   pmet_MA-R00025 [nucleus] + 5.7368e-06 prot_P43883 [cytosol] -> activation-ppara [cytosol]
   Genes: Plin2

8304. (No7)
   pmet_MA-R00025 [nucleus] + 5.7368e-06 prot_Q60695 [cytosol] -> activation-ppara [cytosol]
   Genes: Rgl1

8305. (No8)
   4.6296e-05 prot_Q60714 [cytosol] + pmet_MA-R00025 [nucleus] -> activation-ppara [cytosol]
   Genes: Slc27a1

8306. (No9)
   0.00013889 prot_P52843 [cytosol] + pmet_MA-R00025 [nucleus] -> activation-ppara [cytosol]
   Genes: Sult2a1

8307. (No10)
   pmet_MA-R00025 [nucleus] + 5.7368e-06 prot_Q6ZPF3 [cytosol] -> activation-ppara [cytosol]
   Genes: Tiam2

8308. (No11)
   pmet_MA-R00025 [nucleus] + 5.7368e-06 prot_Q9EPU5 [cytosol] -> activation-ppara [cytosol]
   Genes: Tnfrsf21

8309. (No12)
   pmet_MA-R00025 [nucleus] + 5.7368e-06 prot_Q8K4K2 [cytosol] -> activation-ppara [cytosol]
   Genes: Trib3

8310. (No13)
   5.7368e-06 prot_Q9JMH6 [cytosol] + pmet_MA-R00025 [nucleus] -> activation-ppara [cytosol]
   Genes: Txnrd1

8311. (No1)
   ADP-ribose [cytosol] + 4.7975e-06 prot_P56528 [cytosol] -> ADP-ribose [extracellular]
   Genes: Cd38

8312. (reversible) (No1)
   ADP-ribose [extracellular] + 4.7975e-06 prot_P56528 [cytosol] -> ADP-ribose [cytosol]
   Genes: Cd38

8313. (No1)
   (6Z,9Z,12Z,15Z,18Z,21Z)-tetracosahexaenoyl-CoA [cytosol] + 2.9551e-10 prot_P48410 [cytosol] -> (6Z,9Z,12Z,15Z,18Z,21Z)-tetracosahexaenoyl-CoA [peroxisome]
   Genes: Abcd1

8314. (reversible) (No1)
   (6Z,9Z,12Z,15Z,18Z,21Z)-tetracosahexaenoyl-CoA [peroxisome] + 2.9551e-10 prot_P48410 [cytosol] -> (6Z,9Z,12Z,15Z,18Z,21Z)-tetracosahexaenoyl-CoA [cytosol]
   Genes: Abcd1

8315. (No1)
   tricosanoyl-CoA [cytosol] + 2.9551e-10 prot_P48410 [cytosol] -> tricosanoyl-CoA [peroxisome]
   Genes: Abcd1

8316. (reversible) (No1)
   tricosanoyl-CoA [peroxisome] + 2.9551e-10 prot_P48410 [cytosol] -> tricosanoyl-CoA [cytosol]
   Genes: Abcd1

8317. (No1)
   12,15,18,21-tetracosatetraenoyl-CoA [cytosol] + 2.9551e-10 prot_P48410 [cytosol] -> 12,15,18,21-tetracosatetraenoyl-CoA [peroxisome]
   Genes: Abcd1

8318. (reversible) (No1)
   12,15,18,21-tetracosatetraenoyl-CoA [peroxisome] + 2.9551e-10 prot_P48410 [cytosol] -> 12,15,18,21-tetracosatetraenoyl-CoA [cytosol]
   Genes: Abcd1

8319. (No1)
   hexacosanoyl-CoA [cytosol] + 2.9551e-10 prot_P48410 [cytosol] -> hexacosanoyl-CoA [peroxisome]
   Genes: Abcd1

8320. (reversible) (No1)
   hexacosanoyl-CoA [peroxisome] + 2.9551e-10 prot_P48410 [cytosol] -> hexacosanoyl-CoA [cytosol]
   Genes: Abcd1